One subsystem of Lactobacillus sp. UMNPBX11 (Tjmoutinho/Lactobacillus), a genome-scale metabolic model of Lactobacillus sp. UMNPBX11: 7 reactions and 8 genes.
The model file names no subsystems; reactions are grouped by the subsystem or pathway that their identifiers have in BiGG, VMH, KEGG or MetaCyc, so a group may be only a fragment of its pathway.

reaction | equation | compartment | EC | gene rule | PMID
D-xylose aldose-ketose-isomerase | Xylose ⇌ D-Lyxulose | cytosol | 5.3.1.5 | 2042036_._3_._peg_._1097 | -
UTP:alpha-D-glucose-1-phosphate uridylyltransferase | UTP + Glucose-1-phosphate ⇌ PPi + UDP-glucose | cytosol | 2.7.7.9 | 2042036_._3_._peg_._1841 | -
rxn05122 | H2O + Digalacturonate ⇌ 2 D-Galacturonate | cytosol | 3.2.1.67 | 2042036_._3_._peg_._556 | -
L-ribulose-5-phosphate 3-epimerase | L-ribulose-5-phosphate ⇌ L-Xylulose 5-phosphate | cytosol | 5.-.-.-, 5.1.3.1, 5.1.3.22 | 2042036_._3_._peg_._1594 | -
L-Arabitol:NADP+ 1-oxidoreductase | NADP + L-Lyxitol ⇌ NADPH + H+ + L-Arabinose | cytosol | 1.1.1.21 | 2042036_._3_._peg_._2095 or 2042036_._3_._peg_._758 | -
L-Arabinose aldose-ketose-isomerase | L-Arabinose ⇌ L-Ribulose | cytosol | 5.3.1.4 | 2042036_._3_._peg_._1091 | -
L-xylulose 1-phosphate glycolaldehyde-lyase (glycerone-phosphate-forming) | L-Xylulose 1-phosphate ⇌ Glycerone-phosphate + Glycolaldehyde | cytosol | 4.1.2.19 | 2042036_._3_._peg_._1816 | -

Subsystem: Pentose and glucuronate interconversions